A KEGG organism pathway
Organism: Leclercia sp. Colony189 (Prokaryotes > Bacteria > Enterobacteria > Leclercia)
Projected from a reference pathway through KEGG orthologs, so not all of it need apply to this organism.

Reactions:
* L-Glutamate => L-Glutamyl 5-phosphate. ATP + L-Glutamate <=> ADP + L-Glutamyl 5-phosphate (R00239, EC 2.7.2.11). Catalysed by glutamate 5-kinase: proB (GNG29_04655).
* L-Glutamyl 5-phosphate => L-Glutamate 5-semialdehyde. L-Glutamate 5-semialdehyde + Orthophosphate + NADP+ <=> L-Glutamyl 5-phosphate + NADPH + H+ (R03313, EC 1.2.1.41). Catalysed by glutamate-5-semialdehyde dehydrogenase: proA (GNG29_04660).

The pathway described above: Carbapenem biosynthesis - Leclercia sp. Colony189
KEGG pathway ler00332
Class: Metabolism > Biosynthesis of other secondary metabolites
